De Novo Triacylglycerol Biosynthesis TG(20:3(8Z,11Z,14Z)/22:5(7Z,10Z,13Z,16Z,19Z)/22:2(13Z,16Z)) (SMP0035225, PW036127)

Organism: Homo sapiens
Category: Metabolite Pathway / Metabolic

Description
A triglyceride (TG, triacylglycerol, TAG, or triacylglyceride) is an ester derived from glycerol and three fatty acids. Triglycerides are the main constituents of body fat in humans and other animals, as well as vegetable fat. They are also present in the blood to enable the bidirectional transference of adipose fat and blood glucose from the liver, and are a major component of human skin oils. (Wikipedia) De novo biosynthesis of triglycerides is also known as the phosphatidic acid pathway, and it is mainly associated with the liver and adipose tissue. All membrane-localized enzymes are coloured dark green in the image. First, dihydroxyacetone phosphate (or glycerone phosphate) from glycolysis is used by the cytosolic enzyme glycerol-3-phosphate dehydrogenase [NAD(+)] to synthesize sn-glycerol 3-phosphate. Second, the mitochondrial outer membrane enzyme glycerol-3-phosphate acyltransferase esterifies an acyl-group to the sn-1 position of sn-glycerol 3-phosphate to form 1-acyl-sn-glycerol 3-phosphate (lysophosphatidic acid or LPA). The next three steps are localized to the endoplasmic reticulum membrane. The enzyme 1-acyl-sn-glycerol-3-phosphate acyltransferase converts LPA into phosphatidic acid (1,2-diacyl-sn-glycerol 3-phosphate) by esterifying an acyl-group to the sn-2 position of the glycerol backbone. Next, magnesium-dependent phosphatidate phosphatase catalyzes the conversion of phosphatidic acid into diacylglycerol. Last, the enzyme diacylglycerol O-acyltransferase synthesizes triacylglycerol from diacylglycerol and a fatty acyl-CoA.

Proteins
Glycerol-3-phosphate acyltransferase 1, mitochondrial (GPAM, Q9HCL2); Glycerol-3-phosphate dehydrogenase [NAD(+)], cytoplasmic (GPD1, P21695); 1-acyl-sn-glycerol-3-phosphate acyltransferase alpha (AGPAT1, Q99943); Diacylglycerol O-acyltransferase 1 (DGAT1, O75907); Phosphatidate phosphatase LPIN1 (LPIN1, Q14693)

Metabolites
Clupanodonoyl-CoA; Coenzyme A; DG(20:3(8Z,11Z,14Z)/22:5(7Z,10Z,13Z,16Z,19Z)/0:0); Dihomo-gamma-Linolenoyl-CoA; Dihydroxyacetone phosphate; Docosadienoyl-CoA; Glycerol 3-phosphate; Hydrogen Ion; LPA(20:3(8Z,11Z,14Z)/0:0); NAD; NADH; PA(20:3(8Z,11Z,14Z)/22:5(7Z,10Z,13Z,16Z,19Z)); Phosphate; TG(20:3(8Z,11Z,14Z)/22:5(7Z,10Z,13Z,16Z,19Z)/22:2(13Z,16Z)); Water

Reactions
1. NADH + Dihydroxyacetone phosphate + Hydrogen Ion => NAD + Glycerol 3-phosphate; catalysed by Glycerol-3-phosphate dehydrogenase [NAD(+)], cytoplasmic (GPD1)
2. Dihomo-gamma-Linolenoyl-CoA + Glycerol 3-phosphate => Coenzyme A + LPA(20:3(8Z,11Z,14Z)/0:0); catalysed by Glycerol-3-phosphate acyltransferase 1, mitochondrial (GPAM)
3. Clupanodonoyl-CoA + LPA(20:3(8Z,11Z,14Z)/0:0) => Coenzyme A + PA(20:3(8Z,11Z,14Z)/22:5(7Z,10Z,13Z,16Z,19Z)); catalysed by 1-acyl-sn-glycerol-3-phosphate acyltransferase alpha (AGPAT1)
4. Water + PA(20:3(8Z,11Z,14Z)/22:5(7Z,10Z,13Z,16Z,19Z)) => Phosphate + DG(20:3(8Z,11Z,14Z)/22:5(7Z,10Z,13Z,16Z,19Z)/0:0); catalysed by Phosphatidate phosphatase LPIN1 (LPIN1)
5. Docosadienoyl-CoA + DG(20:3(8Z,11Z,14Z)/22:5(7Z,10Z,13Z,16Z,19Z)/0:0) => Coenzyme A + TG(20:3(8Z,11Z,14Z)/22:5(7Z,10Z,13Z,16Z,19Z)/22:2(13Z,16Z)); catalysed by Diacylglycerol O-acyltransferase 1 (DGAT1)

Linked pathways
Glycolysis via Dihydroxyacetone phosphate

References
PMID 18238778, PMID 21873652, PMID 16214399, PMID 8944226, PMID 24549054, PMID 7772607, PMID 14702039, PMID 17974005